One subsystem of Path2Models BMID000000141513, a genome-scale metabolic model of Thermomonospora curvata (strain ATCC 19995 / DSM 43183 / JCM 3096 / NCIMB 10081): 26 reactions and 56 genes.
The model assigns no subsystems; reactions are grouped by the KEGG pathway of their KEGG reaction, so a group may be only a fragment of its pathway. Arrows are two-way because the pipeline did not curate directions.

reaction | equation | compartment | EC | gene rule | PMID
10-Formyltetrahydrofolate:L-methionyl-tRNA N-formyltransferase | (6S)-5,6,7,8-tetrahydrofolate + N-formylmethionyl-tRNA(fMet) <-> 10-formyltetrahydrofolate(2-) + Met-tRNA(Met) | intracellular | 2.1.2.9 | Tcur_3000 | -
L-Methionine:tRNAMet ligase (AMP-forming) | H(+) + diphosphate(3-) + AMP + Met-tRNA(Met) <-> ATP + L-methionine zwitterion + tRNA(Met) | intracellular | 6.1.1.10 | Tcur_0979 or MetaCyc_GHHD_997_MONOMER | -
L-Cysteine:tRNA(Cys) ligase (AMP-forming) | H(+) + ATP + L-cysteine zwitterion + tRNA(Cys) <-> diphosphate(3-) + AMP + L-cysteinyl-tRNA(Cys) | intracellular | 6.1.1.16 | Tcur_0549 or Tcur_0711 or MetaCyc_GHHD_559_MONOMER or MetaCyc_GHHD_722_MONOMER or MetaCyc_GHHD_2334_MONOMER | -
L-glutamate:tRNA(Glu) ligase (AMP-forming) | ATP + L-glutamate + tRNA(Glu) <-> diphosphate(3-) + AMP + L-glutamyl-tRNA(Glu) | intracellular | 6.1.1.17, 6.1.1.24 | Tcur_2647 or MetaCyc_GHHD_2699_MONOMER | -
Glu-tRNA(Gln):L-glutamine amido-ligase(ADP-forming) | H2O + ATP + L-glutamine zwitterion + L-glutamyl-tRNA(Glu) <-> 2 H(+) + ADP + L-glutamate + Gln-tRNA(Gln) + phosphate | intracellular | 6.3.5.7 | Tcur_2988 or Tcur_3558 or Tcur_3559 or Tcur_3560 or MetaCyc_GHHD_3619_MONOMER or MetaCyc_GHHD_3621_MONOMER | -
L-Glutamine:tRNA(Gln) ligase (AMP-forming) | H(+) + diphosphate(3-) + AMP + Gln-tRNA(Gln) <-> ATP + L-glutamine zwitterion + tRNA(Gln) | intracellular | 6.1.1.18 | - | -
Asp-tRNA(Asn):L-glutamine amido-ligase (ADP-forming) | H2O + ATP + L-glutamine zwitterion + L-aspartyl-tRNA(Asn) <-> 2 H(+) + ADP + L-glutamate + Asn-tRNA(Asn) + phosphate | intracellular | 6.3.5.6 | Tcur_2988 or Tcur_3558 or Tcur_3559 or Tcur_3560 or MetaCyc_GHHD_3619_MONOMER or MetaCyc_GHHD_3621_MONOMER | -
L-Asparagine:tRNA(Asn) ligase (AMP-forming) | H(+) + diphosphate(3-) + AMP + Asn-tRNA(Asn) <-> L-asparagine zwitterion + ATP + tRNA(Asn) | intracellular | 6.1.1.22 | - | -
L-Aspartate:tRNAAsp ligase (AMP-forming) | ATP + L-aspartate(1-) + tRNA(Asn) <-> diphosphate(3-) + AMP + L-aspartyl-tRNA(Asn) | intracellular | 6.1.1.-, 6.1.1.23 | MetaCyc_GHHD_2168_MONOMER | -
L-Aspartate:tRNA(Asp) ligase (AMP-forming) | ATP + L-aspartate(1-) + tRNA(Asp) <-> diphosphate(3-) + AMP + L-aspartyl-tRNA(Asn) | intracellular | 6.1.1.12, 6.1.1.23 | Tcur_2124 or Tcur_2128 or MetaCyc_GHHD_2168_MONOMER or MetaCyc_GHHD_2172_MONOMER | -
L-Isoleucine:tRNA(Ile) ligase (AMP-forming) | H(+) + diphosphate(3-) + AMP + L-isoleucyl-tRNA(Ile) <-> L-isoleucine zwitterion + ATP + tRNA(Ile) | intracellular | 6.1.1.5 | Tcur_2916 or MetaCyc_GHHD_2970_MONOMER | -
L-Histidine:tRNA(His) ligase (AMP-forming) | H(+) + diphosphate(3-) + AMP + L-histidyl-tRNA(His) <-> L-histidine zwitterion + ATP + tRNA(His) | intracellular | 6.1.1.21 | Tcur_2121 or MetaCyc_GHHD_2165_MONOMER | -
L-Phenylalanine:tRNA(Ala) ligase (AMP-forming) | H(+) + diphosphate(3-) + AMP + L-phenylalanyl-tRNA(Phe) <-> ATP + tRNA(Phe) + L-phenylalanine | intracellular | 6.1.1.20 | Tcur_2145 or Tcur_2146 or MetaCyc_GHHD_2190_MONOMER or MetaCyc_GHHD_2189_MONOMER | -
L-Arginine:tRNA(Arg) ligase (AMP-forming) | 2 H(+) + diphosphate(3-) + AMP + Arg-tRNA(Arg) <-> ATP + L-argininium(1+) + tRNA(Arg) | intracellular | 6.1.1.19 | Tcur_3941 or Tcur_3956 or MetaCyc_GHHD_4021_MONOMER | -
glycine:tRNA(Gly) ligase (AMP-forming) | H(+) + diphosphate(3-) + AMP + glycyl-tRNA(Gly) <-> glycine + ATP + tRNA(Gly) | intracellular | 6.1.1.14 | Tcur_3224 or MetaCyc_GHHD_3280_MONOMER | -
L-Serine:tRNA(Ser) ligase (AMP-forming) | H(+) + diphosphate(3-) + AMP + L-seryl-tRNA(Ser) <-> ATP + L-serine + tRNA(Ser) | intracellular | 6.1.1.11 | Tcur_0123 or MetaCyc_GHHD_126_MONOMER | -
L-serine:tRNASec ligase (AMP-forming) | H(+) + ATP + L-serine + tRNA(Sec) <-> diphosphate(3-) + AMP + L-seryl-tRNA(Sec) | intracellular | 6.1.1.11 | Tcur_0123 or MetaCyc_GHHD_126_MONOMER | -
L-Valine:tRNAVal ligase (AMP-forming) | H(+) + diphosphate(3-) + AMP + L-valyl-tRNA(Val) <-> L-valine zwitterion + ATP + tRNA(Val) | intracellular | 6.1.1.9 | Tcur_1535 or Tcur_1701 or MetaCyc_GHHD_1561_MONOMER | -
L-Alanine:tRNA(Ala) ligase (AMP-forming) | H(+) + diphosphate(3-) + AMP + Ala-tRNA(Ala) <-> ATP + L-alanine zwitterion + tRNA(Ala) | intracellular | 6.1.1.7 | Tcur_2135 or MetaCyc_GHHD_2179_MONOMER | -
L-Lysine:tRNALys ligase (AMP-forming) | H(+) + ATP + L-lysinium(1+) + MNXM95609 <-> diphosphate(3-) + AMP + L-lysyl-tRNA(Lys) | intracellular | 6.1.1.6 | Tcur_3970 or Tcur_4482 or MetaCyc_GHHD_4552_MONOMER or MetaCyc_GHHD_4035_MONOMER | -
L-Leucine:tRNA(Leu) ligase (AMP-forming) | H(+) + diphosphate(3-) + AMP + Leu-tRNA(Leu) <-> L-leucine zwitterion + ATP + tRNA(Leu) | intracellular | 6.1.1.4 | Tcur_1582 or MetaCyc_GHHD_1613_MONOMER | -
L-Threonine:tRNA(Thr) ligase (AMP-forming) | H(+) + diphosphate(3-) + AMP + L-threonyl-tRNA(Thr) <-> L-threonine zwitterion + ATP + tRNA(Thr) | intracellular | 6.1.1.3 | Tcur_2095 or MetaCyc_GHHD_2139_MONOMER | -
L-Tryptophan -tRNA(Trp) ligase (AMP-forming) | H(+) + diphosphate(3-) + AMP + L-tryptophyl-tRNA(Trp) <-> ATP + tRNA(Trp) + L-tryptophan zwitterion | intracellular | 6.1.1.2 | Tcur_4204 or MetaCyc_GHHD_4270_MONOMER | -
L-Tyrosine:tRNA(Tyr) ligase (AMP-forming) | H(+) + diphosphate(3-) + AMP + L-tyrosyl-tRNA(Tyr) <-> ATP + L-tyrosine zwitterion + tRNA(Tyr) | intracellular | 6.1.1.1 | Tcur_2160 or MetaCyc_GHHD_2204_MONOMER | -
L-proline:tRNA(Pro) ligase (AMP-forming) | H(+) + diphosphate(3-) + AMP + L-prolyl-tRNA(Pro) <-> L-proline + ATP + tRNA(Pro) | intracellular | 6.1.1.15 | Tcur_0863 or Tcur_3785 or MetaCyc_GHHD_879_MONOMER or MetaCyc_GHHD_3848_MONOMER | -
L-Glutamate:tRNA(Gln) ligase (AMP-forming) | H(+) + ATP + tRNA(Gln) + L-glutamate <-> diphosphate(3-) + AMP + L-glutamyl-tRNA(Glu) | intracellular | 6.1.1.24 | MetaCyc_GHHD_2699_MONOMER | -

Genes: Tcur_3000, Tcur_2647, MetaCyc_GHHD_2699_MONOMER, Tcur_2916, MetaCyc_GHHD_2970_MONOMER, Tcur_2121, MetaCyc_GHHD_2165_MONOMER, Tcur_2145, Tcur_2146, MetaCyc_GHHD_2190_MONOMER, MetaCyc_GHHD_2189_MONOMER, Tcur_3941, Tcur_3956, MetaCyc_GHHD_4021_MONOMER, Tcur_0549, Tcur_0711, MetaCyc_GHHD_559_MONOMER, MetaCyc_GHHD_722_MONOMER, MetaCyc_GHHD_2334_MONOMER, Tcur_3224, MetaCyc_GHHD_3280_MONOMER, Tcur_2124, Tcur_2128, MetaCyc_GHHD_2168_MONOMER, MetaCyc_GHHD_2172_MONOMER, Tcur_0123, MetaCyc_GHHD_126_MONOMER, Tcur_0979, MetaCyc_GHHD_997_MONOMER, Tcur_1535, Tcur_1701, MetaCyc_GHHD_1561_MONOMER, Tcur_2135, MetaCyc_GHHD_2179_MONOMER, Tcur_3970, Tcur_4482, MetaCyc_GHHD_4552_MONOMER, MetaCyc_GHHD_4035_MONOMER, Tcur_1582, MetaCyc_GHHD_1613_MONOMER, Tcur_2095, MetaCyc_GHHD_2139_MONOMER, Tcur_4204, MetaCyc_GHHD_4270_MONOMER, Tcur_2160, MetaCyc_GHHD_2204_MONOMER, Tcur_0863, Tcur_3785, MetaCyc_GHHD_879_MONOMER, MetaCyc_GHHD_3848_MONOMER, Tcur_2988, Tcur_3558, Tcur_3559, Tcur_3560, MetaCyc_GHHD_3619_MONOMER, MetaCyc_GHHD_3621_MONOMER

Subsystem: Aminoacyl-tRNA biosynthesis